Gut microbiome atlas model msp_0760: alpha-Linolenic acid metabolism
Organism: Clostridium sp. 29 15 & CAG:265 (metagenomic species pangenome msp_0760)
3 reactions.
The model file names no subsystems; reactions are grouped by the subsystem or pathway that their identifiers have in BiGG, VMH, KEGG or MetaCyc, so a group may be only a fragment of its pathway.

- H2O + trans-2-Enoyl-OPC8-CoA => 3-Hydroxy-OPC8-CoA in the cytosol. rxn07679 (EC 4.2.1.17, 4.2.1.74), no gene assigned.
- H2O + trans-2-Enoyl-OPC6-CoA => 3-Hydroxy-OPC6-CoA in the cytosol. rxn07683 (EC 4.2.1.17, 4.2.1.74), no gene assigned.
- H2O + trans-2-Enoyl-OPC4-CoA => 3-Hydroxy-OPC4-CoA in the cytosol. rxn07687 (EC 4.2.1.17, 4.2.1.74), no gene assigned.